Amino acids and related molecules in an organism or community that the file does not name
Subsystem of l_rhamnosus_GG (BioSystemsUM/lab_models), a genome-scale metabolic model of an organism or community that the file does not name. It holds 6 reactions and 12 genes.
The model file names no subsystems; reactions are grouped by the subsystem or pathway that their identifiers have in BiGG, VMH, KEGG or MetaCyc, so a group may be only a fragment of its pathway.

reaction | equation | compartment | EC | gene rule | PMID
TRPAS1: Tryptophanase  L cysteine | L-Cysteine + H2O → Ammonium + Hydrogen sulfide + Pyruvate | cytoplasm | 4.4.1.1, 4.4.1.28, 4.4.1.8 | LG00857 [LGG_00857] or LG01535 [LGG_01535] or LG00351 [LGG_00351] or LG00571 [LGG_00571] | -
PRAMPC_1: Phosphoribosyl AMP cyclohydrolase | H2O + H+ + 1-(5-Phosphoribosyl)-AMP → 1-(5-Phosphoribosyl)-5-(5-phosphoribosylamino)methylideneaminoimidazole-4-carboxamide | cytoplasm | 3.5.4.19 | LG01437 [LGG_01437] | -
RHCYS: S-Ribosyl-L-homocysteine + H2O => D-Ribose + L-Homocysteine | H2O + S-Ribosyl-L-homocysteine → L-Homocysteine + D-Ribose | cytoplasm | 4.4.1.21 | LG00750 [LGG_00750] | -
IG3PS_1: Imidazole glycerol 3 phosphate synthase | L-Glutamine + 5-(5-phospho-1-deoxyribulos-1-ylamino)methylideneamino-1-(5-phosphoribosyl)imidazole-4-carboxamide → 5-Amino-1-(5-Phospho-D-ribosyl)imidazole-4-carboxamide + D-erythro-1-(Imidazol-4-yl)glycerol 3-phosphate + L-Glutamate + 2 H+ | cytoplasm | 2.4.2.-, 4.1.3.-, 4.3.2. | LG01440 [LGG_01440] and LG01438 [LGG_01438] | -
IGPDH_1: Imidazoleglycerol phosphate dehydratase | D-erythro-1-(Imidazol-4-yl)glycerol 3-phosphate + H+ → H2O + 3-(Imidazol-4-yl)-2-oxopropyl phosphate | cytoplasm | 4.2.1.19 | LG01722 [LGG_01722] or LG01441 [LGG_01441] | -
HSTPTr: Histidinol phosphate transaminase | 2-Oxoglutarate + H+ + L-Histidinol phosphate ⇌ L-Glutamate + 3-(Imidazol-4-yl)-2-oxopropyl phosphate | cytoplasm | 2.6.1.9 | LG01435 [LGG_01435] or LG01446 [LGG_01446] | -